Cardiolipin Biosynthesis CL(a-13:0/i-20:0/a-17:0/a-13:0)[rac] (SMP0526727)

Organism: Mus musculus
Category: Metabolite Pathway / Metabolic

Description:
Cardiolipin (CL) is an important component of the inner mitochondrial membrane where it constitutes about 20% of the total lipid composition. It is essential for the optimal function of numerous enzymes that are involved in mitochondrial energy metabolism (Wikipedia). Cardiolipin biosynthesis occurs mainly in the mitochondria, but there also exists an alternative synthesis route for CDP-diacylglycerol that takes place in the endoplasmic reticulum. This second route may supplement this pathway. All membrane-localized enzymes are coloured dark green in the image. First, dihydroxyacetone phosphate (or glycerone phosphate) from glycolysis is used by the cytosolic enzyme glycerol-3-phosphate dehydrogenase [NAD(+)] to synthesize sn-glycerol 3-phosphate. Second, the mitochondrial outer membrane enzyme glycerol-3-phosphate acyltransferase esterifies an acyl-group to the sn-1 position of sn-glycerol 3-phosphate to form 1-acyl-sn-glycerol 3-phosphate (lysophosphatidic acid or LPA). Third, the enzyme 1-acyl-sn-glycerol-3-phosphate acyltransferase converts LPA into phosphatidic acid (PA or 1,2-diacyl-sn-glycerol 3-phosphate) by esterifying an acyl-group to the sn-2 position of the glycerol backbone. PA is then transferred to the inner mitochondrial membrane to continue cardiolipin synthesis. Fourth, magnesium-dependent phosphatidate cytidylyltransferase catalyzes the conversion of PA into CDP-diacylglycerol. Fifth, CDP-diacylglycerol--glycerol-3-phosphate 3-phosphatidyltransferase synthesizes phosphatidylglycerophosphate (PGP). Sixth, phosphatidylglycerophosphatase and protein-tyrosine phosphatase dephosphorylates PGP to form phosphatidylglycerol (PG). Last, cardiolipin synthase catalyzes the synthesis of cardiolipin by transferring a phosphatidyl group from a second CDP-diacylglycerol to PG. It requires a divalent metal cation cofactor.

Reactions among these elements:
1. Dihydroxyacetone phosphate + NADH => Glycerol 3-phosphate + NAD; catalysed by Glycerol-3-phosphate dehydrogenase [NAD(+)], cytoplasmic (Gpd1)
2. Anteisotridecanoyl-CoA + Glycerol 3-phosphate => Coenzyme A + LysoPA(a-13:0/0:0); catalysed by Glycerol-3-phosphate acyltransferase
3. LysoPA(a-13:0/0:0) + Isoeicosanoyl-CoA => PA(a-13:0/i-20:0) + Coenzyme A; catalysed by 1-Acyl-sn-glycerol-3-phosphate acyltransferase epsilon
4. Cytidine triphosphate + PA(a-13:0/i-20:0) => Pyrophosphate + CDP-DG(a-13:0/i-20:0); catalysed by Phosphatidate cytidylyltransferase 2
5. CDP-DG(a-13:0/i-20:0) + Glycerol 3-phosphate => PGP(a-13:0/i-20:0) + Cytidine monophosphate; catalysed by CDP-diacylglycerol--glycerol-3-phosphate 3-phosphatidyltransferase, mitochondrial

Proteins:
Glycerol-3-phosphate dehydrogenase [NAD(+)], cytoplasmic (Gpd1, P13707); Glycerol-3-phosphate dehydrogenase [NAD(+)], cytoplasmic (Gpd1, Q5DTS5); 1-Acyl-sn-glycerol-3-phosphate acyltransferase epsilon (Agpat5, Q9D1E8); 1-acyl-sn-glycerol-3-phosphate acyltransferase epsilon (Agpat5, Q8CGN6); Phosphatidate cytidylyltransferase 2 (Cds2, Q99L43); Phosphatidate cytidylyltransferase 2 (Cds2, Q6NSU1); CDP-diacylglycerol--glycerol-3-phosphate 3-phosphatidyltransferase, mitochondrial (Pgs1, Q8BHF7); CDP-diacylglycerol--glycerol-3-phosphate 3-phosphatidyltransferase, mitochondrial (Pgs1, Q8R4R7); Phosphatidylglycerophosphatase and protein-tyrosine phosphatase 1 (Ptpmt1, Q66GT5); Phosphatidylglycerophosphatase and protein-tyrosine phosphatase 1 (Ptpmt1, Q9D622); Glycerol-3-phosphate acyltransferase; Cardiolipin synthase

Genes in the diagram:
Gpam, Crls1

Metabolites:
Anteisotridecanoyl-CoA; CDP-DG(a-13:0/i-20:0); CDP-DG(a-17:0/a-13:0); Coenzyme A; Cytidine monophosphate; Cytidine triphosphate; Dihydroxyacetone phosphate; Glycerol 3-phosphate; Hydrogen Ion; Isoeicosanoyl-CoA; LysoPA(a-13:0/0:0); NAD; NADH; PA(a-13:0/i-20:0); PG(16:0/16:0); PGP(a-13:0/i-20:0); Phosphate; Pyrophosphate; Water

References:
PMID 3027100, PMID 3755721, PMID 3015943, PMID 1721057, PMID 16682971, PMID 16141072